AGORA2 Escherichia coli P0299438 7: Nitrogen metabolism
Organism: Escherichia coli P0299438 7
6 reactions and 3 genes.

reaction | equation | compartment | EC | gene rule | PMID
CBMTHL: carbamate hydro-lyase | Cyanate + H2O => Carbamate | cytosol | 4.2.1.104 | ECP02994387_RS21205 | -
CBMTHL2: carbamate hydro-lyase | Carbamate + 2 H+ <=> CO2 + Ammonium | cytosol | 4.2.1.104 | ECP02994387_RS21205 | -
CYNTCNL: Cyanate C-N-lyase | Cyanate + H+ + Bicarbonate <=> Carbamate + CO2 | cytosol | - | ECP02994387_RS21205 | -
NODOx: nitric oxide dioxygenase | NADH + 2 Nitric oxide + 2 O2 => H+ + NAD+ + 2 Nitrate | cytosol | 1.14.12.17 | 1116042.3.2995_88.peg | -
NODOy: nitric oxide dioxygenase | NADPH + 2 Nitric oxide + 2 O2 => H+ + NADP+ + 2 Nitrate | cytosol | 1.14.12.17 | 1116042.3.2995_88.peg | -
UGLYCH: Ureidoglycolate hydrolase | H2O + 2 H+ + (-)-Ureidoglycolate => CO2 + glyoxylate + 2 Ammonium | cytosol | 3.5.3.19 | ECP02994387_RS12780 | -

Genes: ECP02994387_RS21205, 1116042.3.2995_88.peg, ECP02994387_RS12780